Reactions with no subsystem in an organism or community that the file does not name
Subsystem of EintestinalisATCC50506 (maureencarey/paradigm), a genome-scale metabolic model of an organism or community that the file does not name. It holds 62 reactions and 18 genes.

1. Glutaredoxin reductase (GRXR), EC 1.8.4.2
   Glutaredoxin (oxidized) + 2 Reduced glutathione -> Glutaredoxin (reduced) + Oxidized glutathione  (cytosol)
   Genes: Eint_051440-t26_1-p1

2. 4-Methyl-2-oxopentanoate:lipoamide oxidoreductase(decarboxylating and acceptor-2-methylpropanoylating) (4M2OPLOXRD), EC 1.2.4.4
   4-Methyl-2-oxopentanoate + H+ + Lipoamide -> S-(3-Methylbutanoyl)-dihydrolipoamide + CO2  (cytosol)
   Genes: Eint_041140-t26_1-p1

3. Fructose-bisphosphate aldolase (FBAhc)
   Beta-D-Fructose 1,6-bisphosphate -> Dihydroxyacetone phosphate + Glyceraldehyde 3-phosphate  (cytosol)
   Genes: Eint_010110-t26_1-p1

4. Sedoheptulose 1,7-bisphosphate D-glyceraldehyde-3-phosphate-lyase (FBA3hic)
   Dihydroxyacetone phosphate + D-Erythrose 4-phosphate -> Sedoheptulose 1,7-bisphosphate  (cytosol)
   Genes: Eint_010110-t26_1-p1

5. Pyruvate dehydrogenase (lipoamide), chloroplast irreversible (PDHam2hic)
   2-(alpha-Hydroxyethyl)thiamine diphosphate + Lipoamide -> S-Acetyldihydrolipoamide + Thiamine diphosphate  (cytosol)
   Genes: Eint_041140-t26_1-p1 and Eint_091020-t26_1-p1

6. 3-methyl-2-oxobutanoate dehydrogenase (MODc)
   3-Methyl-2-oxobutanoate + H+ + Thiamine diphosphate -> 2-Methyl-1-hydroxypropyl-ThPP + CO2  (cytosol)
   Genes: Eint_041140-t26_1-p1

7. 3-methyl-2-oxobutanoate dehydrogenase, 2-Methyl-1-hydroxypropyl-ThPP transforming (MOD_2mhopc)
   2-Methyl-1-hydroxypropyl-ThPP + Lipoamide -> S-(2-Methylpropanoyl)-dihydrolipoamide + Thiamine diphosphate  (cytosol)
   Genes: Eint_041140-t26_1-p1

8. 3-methyl-2-oxobutanoate dehydrogenase, 3-Methyl-2-oxopentanoate transforming (MOD_3mopc)
   (S)-3-Methyl-2-oxopentanoate + H+ + Thiamine diphosphate -> 2-Methyl-1-hydroxybutyl-ThPP + CO2  (cytosol)
   Genes: Eint_041140-t26_1-p1

9. 3-methyl-2-oxobutanoate dehydrogenase, 2-Methyl-1-hydroxybutyl-ThPP transforming (MOD_2mbdhlc)
   2-Methyl-1-hydroxybutyl-ThPP + Lipoamide -> S-(2-Methylbutanoyl)-dihydrolipoamide + Thiamine diphosphate  (cytosol)
   Genes: Eint_041140-t26_1-p1

10. 3-methyl-2-oxobutanoate dehydrogenase, 4-Methyl-2-oxopentanoate transforming (MOD_4mopc)
   4-Methyl-2-oxopentanoate + H+ + Thiamine diphosphate -> 3-Methyl-1-hydroxybutyl-ThPP + CO2  (cytosol)
   Genes: Eint_041140-t26_1-p1

11. 3-methyl-2-oxobutanoate dehydrogenase, 3-Methyl-1-hydroxybutyl-ThPP transforming (MOD_3mhtppc)
   3-Methyl-1-hydroxybutyl-ThPP + Lipoamide -> S-(3-Methylbutanoyl)-dihydrolipoamide + Thiamine diphosphate  (cytosol)
   Genes: Eint_041140-t26_1-p1

12. Pyruvate dehydrogenase (lipoamide), mitochondrial irreversible (PDHam2mic)
   2-(alpha-Hydroxyethyl)thiamine diphosphate + Lipoamide -> S-Acetyldihydrolipoamide + Thiamine diphosphate  (cytosol)
   Genes: (Eint_041140-t26_1-p1 and Eint_091020-t26_1-p1) or Eint_041140-t26_1-p1

13. Palmitoyl-CoA:retinol O-acyltransferase (cis-retinol) (CRETINOLPMTACTc)
   Palmitoyl-CoA (n-C16:0CoA) + 11-cis-Retinol -> Coenzyme A + 11-cis-Retinyl palmitate  (cytosol)
   Genes: Eint_100250-t26_1-p1

14. Glycolipid 1 2 alpha D mannosyltransferase  Golgi apparatus (G12MT1gc)
   GDP-D-mannose + alpha D mannosyl 2 beta D mannosyl diacetylchitobiosyldiphosphodolichol -> GDP + H+ + alpha D mannosyl 3 beta D mannosyl diacetylchitodiphosphodolichol  (cytosol)
   Genes: Eint_041110-t26_1-p1

15. Glycolipid 1 2 alpha D mannosyltransferase  Golgi apparatus (G12MT2gc)
   GDP-D-mannose + alpha D mannosyl 3 beta D mannosyl diacetylchitodiphosphodolichol -> GDP + H+ + alpha D Mannosyl 4 beta D mannosyl diacetylchitobiosyldiphosphodolichol  (cytosol)
   Genes: Eint_041110-t26_1-p1

16. Palmitoyl-CoA:retinol O-acyltransferase (trans-retinol) (TRETINOLPMTACTc)
   Palmitoyl-CoA (n-C16:0CoA) + All-trans-Retinol -> Coenzyme A + All-trans-Retinyl palmitate  (cytosol)
   Genes: Eint_100250-t26_1-p1

17. Fatty acid oxidation (FAO141p_oddc)
   6 Coenzyme A + 6 H2O + 6 Nicotinamide adenine dinucleotide + 5 O2 + Tetradecenoyl-CoA (n-C14:1CoA) -> 7 Acetyl-CoA + 5 Hydrogen peroxide + 6 H+ + 6 Nicotinamide adenine dinucleotide - reduced  (cytosol)
   Genes: Eint_060870-t26_1-p1

18. Acetyl-CoA:retinol O-acyltransferase (RETINOLACACTc)
   Acetyl-CoA + All-trans-Retinol -> Coenzyme A + All-trans-Retinyl acetate  (cytosol)
   Genes: Eint_100250-t26_1-p1

19. Acetyl-CoA:glycine C-acetyltransferase (GLYATxc)
   Acetyl-CoA + Glycine -> L-2-Amino-3-oxobutanoate + Coenzyme A + H+  (cytosol)
   Genes: Eint_020800-t26_1-p1

20. Fatty acid oxidation (FAO182p_oddoddc)
   8 Coenzyme A + 8 H2O + 8 Nicotinamide adenine dinucleotide + 6 O2 + Octadecynoyl CoA n C182CoA -> 9 Acetyl-CoA + 6 Hydrogen peroxide + 8 H+ + 8 Nicotinamide adenine dinucleotide - reduced  (cytosol)
   Genes: Eint_060870-t26_1-p1

21. Acetyl CoA C acyltransferase  decanoyl CoA   peroxisomal (ACACT5pc)
   3-Oxododecanoyl-CoA + Coenzyme A -> Acetyl-CoA + Decanoyl-CoA (n-C10:0CoA)  (cytosol)
   Genes: Eint_060870-t26_1-p1

22. Acetyl CoA C acetyltransferase  dodecanoyl   peroxisomal (ACACT6pc)
   3-Oxotetradecanoyl-CoA + Coenzyme A -> Acetyl-CoA + Dodecanoyl-CoA (n-C12:0CoA)  (cytosol)
   Genes: Eint_060870-t26_1-p1

23. Acetyl CoA acyltransferase  tetradecanoyl CoA   peroxisomal (ACACT7pc)
   3-Oxohexadecanoyl-CoA + Coenzyme A -> Acetyl-CoA + Tetradecanoyl-CoA (n-C14:0CoA)  (cytosol)
   Genes: Eint_060870-t26_1-p1

24. OHPHM6n (OHPHM6nc)
   2-Octaprenyl-6-hydroxyphenol (5 repeating units) + S-Adenosyl-L-methionine -> 2-Octaprenyl-6-methoxyphenol (5 repeating units) + S-Adenosyl-L-homocysteine + H+  (cytosol)
   Genes: Eint_040400-t26_1-p1

25. Transketolase 2 (TKT2hc)
   D-Erythrose 4-phosphate + D-Xylulose 5-phosphate -> Beta-D-Fructose 6-phosphate + Glyceraldehyde 3-phosphate  (cytosol)
   Genes: Eint_060020-t26_1-p1

26. Phosphatidate phosphatase (18:1(11Z)/16:0) (PAPA18111Z160hc)
   H2O + 1-(11Z)-octadecenoyl,2-hexadecanoyl-sn-glycerol 3-phosphate -> 1,2-Diacyl-sn-glycerol (1-(11Z)-octadecenoyl,2-hexadecanoyl, 18:1(11Z)/16:0) + Phosphate  (cytosol)
   Genes: Eint_101390-t26_1-p1

27. Hexanoyl-CoA:acetyl-CoA C-acyltransferase (ACACT3c)
   3-Oxooctanoyl-CoA + Coenzyme A -> Acetyl-CoA + Hexanoyl-CoA (n-C6:0CoA)  (cytosol)
   Genes: Eint_060870-t26_1-p1

28. ATP:GDP phosphotransferase, mitochondria (ATGDmc)
   ATP + GDP + H+ -> ADP + GTP  (cytosol)
   Genes: Eint_061500-t26_1-p1

29. KATp (KATpc)
   3-Oxoacyl-CoA + Coenzyme A -> Acetyl-CoA + Acyl-CoA  (cytosol)
   Genes: Eint_060870-t26_1-p1

30. Fructose-bisphosphate aldolase, flagellar (FBAfc)
   Beta-D-Fructose 1,6-bisphosphate -> Dihydroxyacetone phosphate + Glyceraldehyde 3-phosphate  (cytosol)
   Genes: Eint_010110-t26_1-p1

31. Fructose-bisphosphate aldolase, mitochondria (FBAmc)
   Beta-D-Fructose 1,6-bisphosphate -> Dihydroxyacetone phosphate + Glyceraldehyde 3-phosphate  (cytosol)
   Genes: Eint_010110-t26_1-p1

32. ATP:dGDP phosphotransferase, mitochondria (ATDGDmc)
   ATP + DGDP + H+ -> ADP + DGTP  (cytosol)
   Genes: Eint_061500-t26_1-p1

33. Fatty acid oxidation (FAO161p_evenc)
   7 Coenzyme A + 7 H2O + Hexadecenoyl-CoA (n-C16:1CoA) + 7 Nicotinamide adenine dinucleotide + Nicotinamide adenine dinucleotide phosphate - reduced + 7 O2 -> 8 Acetyl-CoA + 7 Hydrogen peroxide + 6 H+ + 7 Nicotinamide adenine dinucleotide - reduced + Nicotinamide adenine dinucleotide phosphate  (cytosol)
   Genes: Eint_060870-t26_1-p1

34. Fatty acid oxidation (FAO141p_evenc)
   6 Coenzyme A + 6 H2O + 6 Nicotinamide adenine dinucleotide + Nicotinamide adenine dinucleotide phosphate - reduced + 6 O2 + Tetradecenoyl-CoA (n-C14:1CoA) -> 7 Acetyl-CoA + 6 Hydrogen peroxide + 5 H+ + 6 Nicotinamide adenine dinucleotide - reduced + Nicotinamide adenine dinucleotide phosphate  (cytosol)
   Genes: Eint_060870-t26_1-p1

35. Fatty acid oxidation (FAO161p_oddc)
   7 Coenzyme A + 7 H2O + Hexadecenoyl-CoA (n-C16:1CoA) + 7 Nicotinamide adenine dinucleotide + 6 O2 -> 8 Acetyl-CoA + 6 Hydrogen peroxide + 7 H+ + 7 Nicotinamide adenine dinucleotide - reduced  (cytosol)
   Genes: Eint_060870-t26_1-p1

36. Fatty acid oxidation (FAO181p_evenc)
   8 Coenzyme A + 8 H2O + 8 Nicotinamide adenine dinucleotide + Nicotinamide adenine dinucleotide phosphate - reduced + 8 O2 + Octadecenoyl-CoA (n-C18:1CoA) -> 9 Acetyl-CoA + 8 Hydrogen peroxide + 7 H+ + 8 Nicotinamide adenine dinucleotide - reduced + Nicotinamide adenine dinucleotide phosphate  (cytosol)
   Genes: Eint_060870-t26_1-p1

37. Fatty acid oxidation (FAO181p_oddc)
   8 Coenzyme A + 8 H2O + 8 Nicotinamide adenine dinucleotide + 7 O2 + Octadecenoyl-CoA (n-C18:1CoA) -> 9 Acetyl-CoA + 7 Hydrogen peroxide + 8 H+ + 8 Nicotinamide adenine dinucleotide - reduced  (cytosol)
   Genes: Eint_060870-t26_1-p1

38. Fatty acid oxidation (FAO182p_evenevenc)
   8 Coenzyme A + 8 H2O + 8 Nicotinamide adenine dinucleotide + 2 Nicotinamide adenine dinucleotide phosphate - reduced + 8 O2 + Octadecynoyl CoA n C182CoA -> 9 Acetyl-CoA + 8 Hydrogen peroxide + 6 H+ + 8 Nicotinamide adenine dinucleotide - reduced + 2 Nicotinamide adenine dinucleotide phosphate  (cytosol)
   Genes: Eint_060870-t26_1-p1

39. Fatty acid oxidation (FAO182p_evenoddc)
   8 Coenzyme A + 8 H2O + 8 Nicotinamide adenine dinucleotide + Nicotinamide adenine dinucleotide phosphate - reduced + 7 O2 + Octadecynoyl CoA n C182CoA -> 9 Acetyl-CoA + 7 Hydrogen peroxide + 7 H+ + 8 Nicotinamide adenine dinucleotide - reduced + Nicotinamide adenine dinucleotide phosphate  (cytosol)
   Genes: Eint_060870-t26_1-p1

40. CDP diacylglycerol  serine O phosphatidyltransferae  yeast specific  mitochondrial (CDPDGPm_SCc)
   0.01 CDPdiacylglycerol yeast specific + Glycerol 3-phosphate -> CMP + H+ + 0.01 Phosphatidylglycerophosphate yeast specific  (cytosol)
   Genes: Eint_110720-t26_1-p1

41. Glycolate dehydrogenase (GCLDHc)
   Oxidized ferredoxin + Glycolate -> Reduced ferredoxin + Glyoxylate  (cytosol)
   Genes: Eint_070540-t26_1-p1

42. Dolichyl phosphate mannose  protein mannosyltransferase  endoplasmic reticular (DOLPMMerc)
   Dolichyl phosphate D mannose -> Dolichol phosphate C15H27O4P + H+ + Mannan  (cytosol)
   Genes: (Eint_021260-t26_1-p1 and Eint_021260-t26_1-p1) or Eint_021260-t26_1-p1

43. Phosphoglycerate kinase, chloroplast (PGKhc)
   3-Phospho-D-glyceroyl phosphate + ADP -> 3-Phospho-D-glycerate + ATP  (cytosol)
   Genes: Eint_050300-t26_1-p1

44. Deoxyhypusine synthase  cytosolicmitochondrial (DXHPScmc)
   H2O + Ubiquinone 6 + Spermidine -> 1 3 Diaminopropane + 4-Aminobutanal + Ubiquinol 6  (cytosol)
   Genes: Eint_090870-t26_1-p1

45. Heme O monooxygenase  mitochondrial (HEMEOMOmc)
   Heme O C49H56FeN4O5 + Nicotinamide adenine dinucleotide - reduced + O2 -> H2O + Heme A C49H55FeN4O6 + Nicotinamide adenine dinucleotide  (cytosol)
   Genes: Eint_070540-t26_1-p1

46. Acetyl CoA C acetyltransferase  octanoyl CoA   peroxisomal (ACACT4pc)
   3-Oxodecanoyl-CoA + Coenzyme A -> Acetyl-CoA + Octanoyl-CoA (n-C8:0CoA)  (cytosol)
   Genes: Eint_060870-t26_1-p1

47. Fatty acid oxidation  octanoyl CoA   peroxisomal (FAO80pc)
   3 Coenzyme A + 3 H2O + 3 Nicotinamide adenine dinucleotide + 3 O2 + Octanoyl-CoA (n-C8:0CoA) -> 4 Acetyl-CoA + 3 Hydrogen peroxide + 3 H+ + 3 Nicotinamide adenine dinucleotide - reduced  (cytosol)
   Genes: Eint_060870-t26_1-p1

48. Acetyl CoA acyltransferase  tetracosanoyl CoA   peroxisomal (ACACT9pc)
   3 Oxohexacosyl CoA + Coenzyme A -> Acetyl-CoA + Tetracosanoyl CoA n C240CoA  (cytosol)
   Genes: Eint_060870-t26_1-p1

49. Fatty acid oxidation  tetradecansoyl CoA   peroxisomal (FAO240pc)
   3 Coenzyme A + 3 H2O + 3 Nicotinamide adenine dinucleotide + 3 O2 + Tetracosanoyl CoA n C240CoA -> 3 Acetyl-CoA + 3 Hydrogen peroxide + 3 H+ + 3 Nicotinamide adenine dinucleotide - reduced + Stearoyl-CoA (n-C18:0CoA)  (cytosol)
   Genes: Eint_060870-t26_1-p1

50. Butanoyl-CoA:acetyl-CoA C-butanoyltransferase (ACACT2c)
   3-Oxohexanoyl-CoA + Coenzyme A -> Acetyl-CoA + Butanoyl-CoA  (cytosol)
   Genes: Eint_060870-t26_1-p1

51. Inorganic diphosphatase (IDPhc)
   H2O + Diphosphate -> 2 Phosphate  (cytosol)
   Genes: Eint_100290-t26_1-p1

52. Inorganic pyrophosphatase (IDPmc)
   H2O + Diphosphate -> 2 Phosphate  (cytosol)
   Genes: Eint_100290-t26_1-p1

53. generic_biomass
   0.1364 L-Alanine + 0.1349 L-Arginine + 0.6245 L-Asparagine + 0.2994 L-Aspartate + 60.01 ATP + 0.0674 L-Cysteine + 0.1353 L-Glutamine + 0.3505 L-Glutamate + 0.1827 Glycine + 0.1063 L-Histidine + 0.3566 L-Isoleucine + 0.3405 L-Leucine + 0.5124 L-Lysine + 0.1019 L-Methionine + 0.1823 L-Phenylalanine + 0.1085 L-Proline + 0.3055 L-Serine + 0.2045 L-Threonine + 0.02095 L-Tryptophan + 0.1379 L-Tyrosine + 0.203 L-Valine -> 59.81 ADP + biomass + 59.81 H+ + 59.806 Phosphate  (cytosol)

54. protein aggregate reaction for biomass (protein_biomass)
   0.1364 L-Alanyl-tRNA(Ala) + 0.1349 L-Arginyl-tRNA(Arg) + 0.6245 L-Asparaginyl-tRNA(Asn) + 0.2994 L-Aspartyl-tRNA(Asp) + 0.0674 L-Cysteinyl-tRNA(Cys) + 0.1 N Formylmethionyl tRNA + 0.1353 L-Glutaminyl-tRNA(Gln) + 0.3505 L-Glutamyl-tRNA(Glu) + 0.1827 Glycyl-tRNA(Gly) + 0.1063 L-Histidyl-tRNA(His) + 0.3566 L-Isoleucyl-tRNA(Ile) + 0.3405 L-Leucyl-tRNA(Leu) + 0.5124 L-Lysine-tRNA (Lys) + 0.1019 L-Methionyl-tRNA (Met) + 0.1823 L-Phenylalanyl-tRNA(Phe) + 0.1085 L-Prolyl-tRNA(Pro) + 0.3055 L-Seryl-tRNA(Ser) + 0.2045 L-Threonyl-tRNA(Thr) + 0.02095 L-Tryptophanyl-tRNA(Trp) + 0.1379 L-Tyrosyl-tRNA(Tyr) + 0.203 L-Valyl-tRNA(Val) -> protein  (cytosol)

55. dgl_prod8
   1 2 Diacyl sn glycerol dioctadec 11 enoyl n C181 -> diacyl - phosphatidylglycerol (total)  (cytosol)

56. lipid aggregate reaction for biomass (lipid_biomass)
   0.2 acyl - phosphatidylglycerol (total) + 4 diacyl - phosphatidylglycerol (total) + 35 Phosphatidylcholine (total) + 18 Phosphatidylethanolamine (total) + 1.5 Phosphatidylglycerol (total) + 4.25 Phosphatidylinositol (total) + 0.519 holesterol + 14 Sphingomyelin (generic) + 1.5 triacylglycerols (total) -> lipid  (cytosol)

57. dgl_prod3
   1 2 Diacyl sn glycerol ditetradecanoyl n C140 -> diacyl - phosphatidylglycerol (total)  (cytosol)

58. dgl_prod7
   1 2 Diacyl sn glycerol dioctadecanoyl n C180 -> diacyl - phosphatidylglycerol (total)  (cytosol)

59. dgl_prod2
   1 2 Diacyl sn glycerol didodecanoyl n C120 -> diacyl - phosphatidylglycerol (total)  (cytosol)

60. dgl_prod6
   1 2 Diacyl sn glycerol dihexadec 9 enoyl n C161 -> diacyl - phosphatidylglycerol (total)  (cytosol)

61. dgl_prod1
   diacylglycerols (total) -> diacyl - phosphatidylglycerol (total)  (cytosol)

62. dgl_prod4
   1 2 Diacyl sn glycerol ditetradec 7 enoyl n C141 -> diacyl - phosphatidylglycerol (total)  (cytosol)